carveme_com (YunliEricHsieh/IMIC): genome-scale metabolic model of an organism or community that the file does not name
File carveme_com.mat in the GitHub repository YunliEricHsieh/IMIC.

The model has 27300 reactions, 13042 metabolites and 12465 genes. Metabolites by compartment: cytosol_13 1055, cytosol_6 1021, cytosol_8 1016, cytosol_14 1013, cytosol_9 927, cytosol_4 926, cytosol_10 912, cytosol_2 895, cytosol_3 835, cytosol_1 830, cytosol_7 829, cytosol_5 788, cytosol_12 720, cytosol_11 717, extracellular space 558.
The model file names no subsystems; reactions are grouped by the subsystem or pathway that their identifiers have in BiGG, VMH, KEGG or MetaCyc, so a group may be only a fragment of its pathway.

Subsystems (reactions, genes):
- Reactions with no subsystem: 20797, 10497
- Transport: 6352, 5093
- Exchange and demand reactions: 151, 0

Biomass reaction u; n; i; v; e; r; s; a; l; _; B; i; o; m; a; s; s; _; r; e; a; c; t; i; o; n: 0.144104 UTP + 0.000223 S-Adenosyl-L-methionine + 0.000223 5,10-Methylenetetrahydrofolate + 0.000223 10-Formyltetrahydrofolate + 0.215096 GTP + 0.133508 CTP + 0.000223 5,6,7,8-Tetrahydrofolate + 0.513689 L-Alanine + 0.000223 Flavin adenine dinucleotide oxidized + 0.343161 L-Lysine + 0.450531 MNXM1106761 + 0.094738 L-Histidine + 0.241055 L-Asparagine + 0.241055 L-Aspartate + 0.221055 L-Proline + 0.005205 Calcium + 0.253687 L-Threonine + 0.000223 Pyridoxal 5'-phosphate + 0.423162 L-Valine + 0.0001 Menaquinol 8 + 0.000691 Manganese + 0.000223 Thiamine diphosphate + 0.000223 Riboflavin C17H20N4O6 + 0.026166 DATP + 0.612638 Glycine + 54.1248 ATP + 0.027017 DGTP + 0.027017 DCTP + 0.26316 L-Glutamine + 0.026166 DTTP + 0.000447 Nicotinamide adenine dinucleotide phosphate + 0.004338 Sulfate + 0.008675 Magnesium + 0.006715 Fe2+ + 0.007808 Iron (Fe3+) + 0.000576 Coenzyme A + 0.290529 L-Isoleucine + 0.000341 Zinc + 0.000709 Copper + 0.005205 Chloride + 0.215792 L-Serine + 0.09158 L-Cysteine + 0.153686 L-Methionine + 0.295792 L-Arginine + 0.1 Undecaprenyl-diphospho-N-acetylmuramoyl-(N-acetylglucosamine)-L-ala-D-glu-meso-2,6-diaminopimeloyl-D-ala-D-ala + 0.26316 L-Glutamate + 0.056843 L-Tryptophan + 0.185265 L-Phenylalanine + 0.137896 L-Tyrosine + 0.001831 Nicotinamide adenine dinucleotide + 0.0001 Co2+ + 0.195193 Potassium + 48.6015 H2O => 53.95 H+ + 0.773903 Diphosphate + 53.95 ADP + 53.9457 Phosphate + BIOMASS

Biomass reaction BIOMASS_Reaction_8: 0.253687 MNXM142 + 0.000447 MNXM5 + 0.000576 MNXM727276 + 0.001831 MNXM8 + 48.6015 H2O + 0.450531 MNXM1106761 + 0.221055 MNXM114 + 54.1248 MNXM3 + 0.612638 MNXM29 + 0.26316 MNXM741173 + 0.000223 MNXM256 + 0.000223 MNXM1105936 + 0.000223 MNXM270 + 0.26316 MNXM37 + 0.215096 MNXM1103553 + 0.000223 MNXM1102072 + 0.241055 MNXM1108206 + 0.513689 MNXM1105732 + 0.027017 MNXM344 + 0.000223 MNXM1102376 + 0.000223 MNXM1103936 + 0.000223 MNXM161 + 0.0001 MNXM223 + 0.241055 MNXM1107821 + 0.153686 MNXM738804 + 0.343161 MNXM1106164 + 0.215792 MNXM737787 + 0.094738 MNXM1107769 + 0.056843 MNXM741553 + 0.09158 MNXM738068 + 0.295792 MNXM739527 + 0.185265 MNXM741664 + 0.005205 MNXM128 + 0.195193 MNXM95 + 0.133508 MNXM1103718 + 0.005205 MNXM735978 + 0.007808 MNXM726712 + 0.0001 MNXM90960 + 0.144104 MNXM1101474 + 0.000709 MNXM731166 + 0.026166 MNXM286 + 0.006715 MNXM726711 + 0.000223 MNXM1102150 + 0.137896 MNXM76 + 0.004338 MNXM58 + 0.290529 MNXM728337 + 0.008675 MNXM653 + 0.000691 MNXM2255 + 0.1 MNXM739668 + 0.026166 MNXM394 + 0.027017 MNXM360 + 0.423162 MNXM199 + 0.000341 MNXM729215 => 53.95 MNXM1 + 0.773903 MNXM11 + 53.9457 MNXM9 + 53.95 MNXM40333 + BIOMASS